One subsystem of AGORA2 Mycobacterium avium subsp paratuberculosis JQ5, a genome-scale metabolic model of Mycobacterium avium subsp paratuberculosis JQ5, version 2.01: 6 reactions and 8 genes.
Reactions are grouped by the subsystem they have in other AGORA2 strains.

1. Adenosine Deaminase, EC 3.5.4.4
   Adenosine + H2O + H+ → Inosine + Ammonium  (cytoplasm)
   Genes: GYW_RS0112325

2. Purine-Nucleoside Phosphorylase (Inosine), EC 2.4.2.1, 2.4.2.15
   Inosine + phosphate ⇌ Hypoxanthine + alpha-D-Ribose 1-phosphate  (cytoplasm)
   Genes: WP_003877730.1

3. Purine-Nucleoside Phosphorylase (Guanosine), EC 2.4.2.1, 2.4.2.15
   Guanosine + phosphate ⇌ Guanine + alpha-D-Ribose 1-phosphate  (cytoplasm)
   Genes: WP_003877730.1

4. Guanine Deaminase, EC 3.5.4.3
   Guanine + H2O + H+ → Ammonium + Xanthine  (cytoplasm)
   Genes: GYW_RS0119085 or GYW_RS0112325

5. Xanthine phosphoribosyltransferase, reversible, EC 2.4.2.22, 2.4.2.8
   Diphosphate + Xanthosine 5-phosphate ⇌ 5-Phospho-alpha-D-ribose 1-diphosphate + Xanthine  (cytoplasm)
   Genes: WP_003877091.1 or GYW_RS0106010

6. adenosine hydrolase, EC 3.2.2.8
   Adenosine + H2O → Adenine + D-ribose  (cytoplasm)
   Genes: GYW_RS0112055 or WP_003874564.1 or GYW_RS0112750

Subsystem: Purine catabolism